Organism: Bos taurus
Category: Metabolic
Propagated by homology from PW037741

Description:
A triglyceride (TG, triacylglycerol, TAG, or triacylglyceride) is an ester derived from glycerol and three fatty acids. Triglycerides are the main constituents of body fat in humans and other animals, as well as vegetable fat. They are also present in the blood to enable the bidirectional transference of adipose fat and blood glucose from the liver, and are a major component of human skin oils. (Wikipedia) De novo biosynthesis of triglycerides is also known as the phosphatidic acid pathway, and it is mainly associated with the liver and adipose tissue. All membrane-localized enzymes are coloured dark green in the image. First, dihydroxyacetone phosphate (or glycerone phosphate) from glycolysis is used by the cytosolic enzyme glycerol-3-phosphate dehydrogenase [NAD(+)] to synthesize sn-glycerol 3-phosphate. Second, the mitochondrial outer membrane enzyme glycerol-3-phosphate acyltransferase esterifies an acyl-group to the sn-1 position of sn-glycerol 3-phosphate to form 1-acyl-sn-glycerol 3-phosphate (lysophosphatidic acid or LPA). The next three steps are localized to the endoplasmic reticulum membrane. The enzyme 1-acyl-sn-glycerol-3-phosphate acyltransferase converts LPA into phosphatidic acid (1,2-diacyl-sn-glycerol 3-phosphate) by esterifying an acyl-group to the sn-2 position of the glycerol backbone. Next, magnesium-dependent phosphatidate phosphatase catalyzes the conversion of phosphatidic acid into diacylglycerol. Last, the enzyme diacylglycerol O-acyltransferase synthesizes triacylglycerol from diacylglycerol and a fatty acyl-CoA.

Reactions among these elements:
1. Dihydroxyacetone phosphate + NADH => Glycerol 3-phosphate + NAD; catalyst: Glycerol-3-phosphate dehydrogenase [NAD(+)], cytoplasmic (GPD1)
2. Erucoyl-CoA + Glycerol 3-phosphate => Coenzyme A + LysoPA(22:1(13Z)/0:0); catalyst: Glycerol-3-phosphate acyltransferase (GNPAT)
3. LysoPA(22:1(13Z)/0:0) + cis-Vaccenoyl-CoA => Coenzyme A + PA(22:1(13Z)/18:1(11Z)); catalyst: 1-Acyl-sn-glycerol-3-phosphate acyltransferase
4. PA(22:1(13Z)/18:1(11Z)) + Water => DG(22:1(13Z)/18:1(11Z)/0:0) + Phosphate; catalyst: Phosphatidate phosphatase
5. DG(22:1(13Z)/18:1(11Z)/0:0) + Eicosadienoyl-CoA => TG(22:1(13Z)/18:1(11Z)/20:2(11Z,14Z)) + Coenzyme A; catalyst: Diacylglycerol O-acyltransferase

Proteins:
Glycerol-3-phosphate dehydrogenase [NAD(+)], cytoplasmic (GPD1, Q5EA88)

Metabolites:
cis-Vaccenoyl-CoA; Coenzyme A; DG(22:1(13Z)/18:1(11Z)/0:0); Dihydroxyacetone phosphate; Eicosadienoyl-CoA; Erucoyl-CoA; Glycerol 3-phosphate; Hydrogen Ion; LysoPA(22:1(13Z)/0:0); NAD; NADH; PA(22:1(13Z)/18:1(11Z)); Phosphate; TG(22:1(13Z)/18:1(11Z)/20:2(11Z,14Z)); Water

Pathway: De Novo Triacylglycerol Biosynthesis TG(22:1(13Z)/18:1(11Z)/20:2(11Z,14Z)) (PW163391)